Lysine degradation in Streptococcus pyogenes STAB1102
Subsystem of 1437008.3 (emmamglass/Bacterial_Pathogens_GENRE_Database), a genome-scale metabolic model of Streptococcus pyogenes STAB1102. It holds 3 reactions and 5 genes.
The model file names no subsystems; reactions are grouped by the subsystem or pathway that their identifiers have in BiGG, VMH, KEGG or MetaCyc, so a group may be only a fragment of its pathway.
The model names genes by KEGG entries, such as soz:Spy49_1269. These are probably homologs, not this organism's own genes.

1. Butanoyl-CoA:acetoacetate CoA-transferase, EC 2.8.3.9
   Butyryl-CoA + Acetoacetate <-> Acetoacetyl-CoA + Butyrate  (cytosol)
   Genes: soz:Spy49_1269 or spy:SPy_0142 or spg:SpyM3_0109 or spj:MGAS2096_Spy1367

2. glutarate-semialdehyde:NAD+ oxidoreductase, EC 1.2.1.20
   5-Oxopentanoate + H2O + NAD <-> Glutarate + NADH + 2 H+  (cytosol)
   Genes: stg:MGAS15252_0813

3. rxn11598, EC 3.4.-.-
   N6,N6,N6-Trimethyl-L-lysine + 2 Protein <-> Protein N6,N6,N6-trimethyl-L-lysine + 2 H2O  (cytosol)

Genes: soz:Spy49_1269, spy:SPy_0142, spg:SpyM3_0109, spj:MGAS2096_Spy1367, stg:MGAS15252_0813